671223.3 (emmamglass/ProbioticsAndWomensHealth): Butanoate metabolism
Organism: Cutibacterium modestum
5 reactions and 4 genes.
The model file names no subsystems; reactions are grouped by the subsystem or pathway that their identifiers have in BiGG, VMH, KEGG or MetaCyc, so a group may be only a fragment of its pathway.
Gene identifiers with a prefix, such as prl:BCB70_08260, appear to be sequence matches in KEGG and can belong to other species.

1. (S)-2-Hydroxy-2-Methyl-3-Oxobutanoate Carboxy-Lyase, EC 4.1.1.5
   (2S)-2-hydroxy-2-methyl-3-oxobutanoate + H+ → (-)-acetoin + CO2  (cytosol)
   Genes: prl:BCB70_08260

2. (R)-Acetoin:NAD+ oxidoreductase, EC 1.1.1.303
   NAD + (-)-acetoin ⇌ DTYL + NADH + H+  (cytosol)
   Genes: nmq:NMBM04240196_1561

3. 4-hydroxybutanoate:NADP+ oxidoreductase, EC 1.1.1.-, 1.1.1.co, 1.2.1.16
   NADPH + H+ + 4-Oxobutanoate ⇌ 4-Hydroxybutanoate + NADP  (cytosol)
   Genes: pfre:RM25_1821

4. RXN-8889, EC 2.8.3.-
   Acetyl-CoA + 4-Hydroxybutanoate ⇌ 4-Hydroxybutyryl-CoA + Acetate  (cytosol)
   Genes: chy:CHY_1324

5. (R,R)-Butane-2,3-diol:NAD+ oxidoreductase, EC 1.1.1.4
   BDOH + NAD ⇌ ACTN + NADH + H+  (cytosol)
   Genes: nmq:NMBM04240196_1561